Tryptophan metabolism in Streptococcus pneumoniae GA54644
Subsystem of AGORA2 Streptococcus pneumoniae GA54644, a genome-scale metabolic model of Streptococcus pneumoniae GA54644, version 2.01. It holds 8 reactions and 11 genes.

- chorismate + L-glutamine -> anthranilate + L-glutamate + H+ + Pyruvate in the cytosol. anthranilate synthase (EC 4.1.3.27), encoded by 760859.3.1794_2.peg or 760859.3.1795_1.peg. MetaNetX MNXR32743.
- anthranilate + 5-Phospho-alpha-D-ribose 1-diphosphate -> Diphosphate + N-(5-Phospho-D-ribosyl)anthranilate in the cytosol. anthranilate phosphoribosyltransferase (EC 2.4.2.18), encoded by 760859.3.1793_5.peg. MetaNetX MNXR68365.
- N-(5-Phospho-D-ribosyl)anthranilate <-> 1-(2-Carboxyphenylamino)-1-deoxy-D-ribulose 5-phosphate in the cytosol. phosphoribosylanthranilate isomerase (EC 5.3.1.24), encoded by 760859.3.1791_6.peg. MetaNetX MNXR4422.
- 1-(2-Carboxyphenylamino)-1-deoxy-D-ribulose 5-phosphate + H+ -> C-(3-Indolyl)-glycerol 3-phosphate + CO2 + H2O in the cytosol. indole-3-glycerol-phosphate synthase (EC 4.1.1.48), encoded by 760859.3.1792_9.peg. MetaNetX MNXR3091.
- C-(3-Indolyl)-glycerol 3-phosphate + L-serine -> Glyceraldehyde 3-phosphate + H2O + L-tryptophan in the cytosol. tryptophan synthase (indoleglycerol phosphate) (EC 4.2.1.20), encoded by 760859.3.1789_10.peg or 760859.3.1790_11.peg. MetaNetX MNXR7565.
- C-(3-Indolyl)-glycerol 3-phosphate <-> Glyceraldehyde 3-phosphate + Indole in the cytosol. (1S,2R)-1-C-(indol-3-yl)glycerol 3-phosphate (EC 4.2.1.20), encoded by SPAR118_RS11990 and SPAR118_RS11995. MetaNetX MNXR9546.
- Indole + L-serine -> H2O + L-tryptophan in the cytosol. tryptophan synthase (indole) (EC 4.2.1.122, 4.2.1.20), encoded by SPAR118_RS11990 and SPAR118_RS11995.
- chorismate + Ammonium -> anthranilate + H2O + H+ + Pyruvate in the cytosol. anthranilate synthase 2 (EC 4.1.3.27), encoded by SPAR118_RS12020 and SPAR118_RS12015. MetaNetX MNXR81688.

Genes: 760859.3.1793_5.peg, 760859.3.1794_2.peg, 760859.3.1795_1.peg, SPAR118_RS12020, SPAR118_RS12015, 760859.3.1792_9.peg, 760859.3.1791_6.peg, 760859.3.1789_10.peg, 760859.3.1790_11.peg, SPAR118_RS11990, SPAR118_RS11995